One subsystem of blankName (saracardoso/Metabolic_Models), a genome-scale metabolic model of Homo sapiens: 455 reactions and 65 genes (part 1 of 3).

- ocosatetraenoylcarnitine [cytosol] -> ocosatetraenoylcarnitine [mitochondria]. Transport into the Mitochondria (Carnitine), encoded by SLC25A20. Closed in the default model.
- H2O + NAD+ + 2(S)-pristanal -> 2 H+ + NADH + pristanic acid in the cytosol. Aldehyde Dehydrogenase (Pristanal, NAD), encoded by ALDH3A2. PMID 11591435, 8528251.
- ATP + CoA + pristanic acid -> AMP + PPi + Pristanoyl Coenzyme A in the cytosol. Fatty-Acid- Coenzyme A Ligase (EC 6.2.1.3), encoded by SLC27A2. PMID 11591435.
- eicosanoylcarnitine [cytosol] -> eicosanoylcarnitine [mitochondria]. Transport into the Mitochondria (Carnitine), encoded by SLC25A20. Closed in the default model.
- L-palmitoylcarnitine [cytosol] -> L-palmitoylcarnitine [mitochondria]. C160 Transport into the Mitochondria, encoded by SLC25A20. PMID 14598172. Closed in the default model.
- palmitoleoyl-carnitine [cytosol] -> palmitoleoyl-carnitine [mitochondria]. C161 Transport into the Mitochondria (EC 2.3.1.21), encoded by SLC25A20. Closed in the default model.
- stearoylcarnitine [cytosol] -> stearoylcarnitine [mitochondria]. C180 Transport into the Mitochondria, encoded by SLC25A20. PMID 14598172. Closed in the default model.
- arachidonyl-carnitine [cytosol] -> arachidonyl-carnitine [mitochondria]. Arachidonic Acid Transport into the Mitochondria, encoded by SLC25A20. PMID 14598172. Closed in the default model.
- docosahexaenoylcarnitine [cytosol] -> docosahexaenoylcarnitine [mitochondria]. C226 Transport into the Mitochondria, no gene assigned. PMID 14598172. Closed in the default model.
- (7Z,10Z,13Z,16Z,19Z)-docosapentaenoylcarnitine [cytosol] -> (7Z,10Z,13Z,16Z,19Z)-docosapentaenoylcarnitine [mitochondria]. Transport into the Mitochondria (Carnitine), encoded by SLC25A20. Closed in the default model.
- (4Z,7Z,10Z,13Z,16Z)-docosapentaenoylcarnitine [cytosol] -> (4Z,7Z,10Z,13Z,16Z)-docosapentaenoylcarnitine [mitochondria]. Transport into the Mitochondria (Carnitine) (EC 3.5.4.12), encoded by SLC25A20. Closed in the default model.
- eicosatrienoylcarnitine [cytosol] -> eicosatrienoylcarnitine [mitochondria]. Transport into the Mitochondria (Carnitine), encoded by SLC25A20. Closed in the default model.
- 2,6-dimethylheptanoyl-carnitine [cytosol] <-> 2,6-dimethylheptanoyl-carnitine [mitochondria]. Transport of 2, 6 Dimethylheptanoyl Carnitine, Mitochondrial (EC 2.5.1.1), no gene assigned.
- 4,8-dimethylnonanoylcarnitine [cytosol] -> 4,8-dimethylnonanoylcarnitine [mitochondria]. 4, 8 Dimethylnonanoyl Carnitine Transport, Mitochondrial (EC 2.3.1.21), no gene assigned. PMID 9299016, 9819701. Closed in the default model.
- (8Z,11Z,14Z,17Z)-eicosatetraenoylcarnitine [cytosol] -> (8Z,11Z,14Z,17Z)-eicosatetraenoylcarnitine [mitochondria]. Transport of 8Z,11Z,14Z,17Z-Eicosatetraenoylcarnitine, Mitochondrial, encoded by SLC25A20. Closed in the default model.
- ATP + CoA + elaidate -> (2E)-octadecenoyl-CoA + AMP + PPi in the cytosol. Fatty-Acid- Coenzyme A Ligase (EC 6.2.1.3), encoded by ACSL1. PMID 15292367. Closed in the default model.
- (2E)-octadecenoyl-CoA + L-carnitine -> (9E)-octadecenoylcarnitine + CoA in the cytosol. Carnitine O-Palmitoyltransferase (EC 2.3.1.21), encoded by CPT1A or CPT1C or CPT1B. Closed in the default model.
- (9E)-octadecenoylcarnitine [cytosol] -> (9E)-octadecenoylcarnitine [mitochondria]. Transport of (9E)-Octadecenoylcarnitine, Mitochondrial (EC 2.3.1.21), encoded by SLC25A20. Closed in the default model.
- (9E)-octadecenoylcarnitine + CoA <-> (2E)-octadecenoyl-CoA + L-carnitine in the mitochondria. Carnitine Transferase (EC 2.6.1.1), encoded by CPT2.
- (2E)-octadecenoyl-CoA + 5 CoA + 4 FAD + 5 H2O + 5 NAD+ -> 5 acetyl-CoA + 4 FADH2 + 5 H+ + 5 NADH + octanoyl-CoA in the mitochondria. Beta Oxidation Fatty Acid (EC 4.2.1.74), encoded by ACADM or ACADS.
- CoA + 3-Oxo-Cis-8-Tetradecenoyl Coenzyme A <-> acetyl-CoA + Cis-6-Dodecenoyl Coenzyme A in the mitochondria. Acetyl Coenzyme A C-Acyltransferase (EC 2.3.1.16), encoded by HADHA or HADHB or ACAA2. PMID 10407780, 7775433.
- O2 + Cis-6-Dodecenoyl Coenzyme A -> H2O2 + trans,cis-lauro-2,6-dienoyl-CoA in the mitochondria. Acyl Coenzyme A Oxidase (EC 1.3.3.6), encoded by ACOX1. PMID 11356164, 7775433.
- 3 CoA + 3 FAD + 3 H2O + 3 NAD+ + octanoyl-CoA -> 4 acetyl-CoA + 3 FADH2 + 3 H+ + 3 NADH in the mitochondria. Beta Oxidation of Med/Long Chain Fatty Acid (EC 1.3.99.3), encoded by ACADM or ACADS. PMID 2565344, 3035565.
- NADP+ + octanoyl-CoA -> (2E)-octenoyl-CoA + H+ + NADPH in the mitochondria. Trans-Oct-2-Enoyl Coenzyme A Reductase (EC 1.3.1.38), encoded by PECR or MECR. PMID 12654921. Closed in the default model.
- octanoyl-CoA + ubiquinone -> (2E)-octenoyl-CoA + ubiquinol in the mitochondria. Acyl-CoA Oxidase (EC 1.3.3.6), encoded by ACOX3 or ACOX1. PMID 17603022, 1774065, 3597357, 6240978, 7876265. Closed in the default model.
- CoA + FAD + H2O + NAD+ + octanoyl-CoA -> acetyl-CoA + FADH2 + H+ + hexanoyl-CoA + NADH in the mitochondria. Fatty Acid Beta Oxidation (C8->C6), Mitochondrial, encoded by ACADM and ECHS1 and HADH and ACAA2. PMID 20195903, 20490924, 17143551.
- (2E)-hexenoyl-CoA + H+ + NADPH <-> hexanoyl-CoA + NADP+ in the mitochondria. Trans-Hex-2-Enoyl Coenzyme A Reductase (EC 1.3.1.38), encoded by PECR or MECR. PMID 12654921.
- hexanoyl-CoA + ubiquinone -> (2E)-hexenoyl-CoA + ubiquinol in the mitochondria. Acyl-CoA Oxidase (EC 1.3.3.6), encoded by ACOX3 or ACOX1. PMID 17603022, 1774065, 3597357, 6240978, 7876265. Closed in the default model.
- (2E)-hexenoyl-CoA + CoA + H2O + NAD+ -> acetyl-CoA + butyryl-CoA + H+ + NADH in the mitochondria. Fatty Acid Beta Oxidation (C6:1->C4:0), Mitochondrial, encoded by ECHS1 and HADH and ACAA2. PMID 20195903, 20490924, 17143551.
- butyryl-CoA + CoA + FAD + H2O + NAD+ -> 2 acetyl-CoA + FADH2 + H+ + NADH in the mitochondria. Fatty Acid Beta Oxidation (C4->C2), Mitochondrial, encoded by ACADS and ECHS1 and HADH and ACAA2. PMID 20195903, 20490924, 17143551.
- CoA + FAD + H2O + hexanoyl-CoA + NAD+ -> acetyl-CoA + butyryl-CoA + FADH2 + H+ + NADH in the mitochondria. Fatty Acid Beta Oxidation (C6->C4), Mitochondrial, encoded by ACADM and ECHS1 and HADH and ACAA2. PMID 20195903, 20490924, 17143551.
- H2O + hexanoyl-CoA -> CoA + H+ + Hexanoate (N-C6:0) in the mitochondria. Acyl-Coenzyme A Hydrolase, Mitochondrial, no gene assigned. Closed in the default model.
- CoA + hexadecenoylcarnitine(9) <-> (2E)-hexadecenoyl-CoA + L-carnitine in the mitochondria. C161 Transport into the Mitochondria (EC 2.3.1.21), encoded by CPT2.
- (2E)-hexadecenoyl-CoA + 4 CoA + 3 FAD + 4 H2O + 4 NAD+ -> 4 acetyl-CoA + 3 FADH2 + 4 H+ + 4 NADH + octanoyl-CoA in the mitochondria. Beta Oxidation Fatty Acid (EC 4.2.1.74), encoded by ACADM or ACADS.
- NADP+ + palmitoyl-CoA <-> (2E)-hexadecenoyl-CoA + H+ + NADPH in the mitochondria. Trans-Hexadec-2-Enoyl Coenzyme A Reductase (EC 1.3.1.38), encoded by PECR or MECR. PMID 12654921.
- CoA + octadecenoylcarnitine(5) <-> L-carnitine + oleoyl-CoA in the mitochondria. Transport of Octadecenoyl Coenzyme A into Mitochondrial Matrix (EC 2.3.1.21), encoded by CPT2. PMID 1528846, 1988962.
- CoA + Alpha-Linolenyl Carnitine <-> L-carnitine + linolenoyl-CoA in the mitochondria. Carnitine Transferase, encoded by CPT2.
- CoA + (9Z,12Z,15Z,18Z,21Z)-tetracosapentaenoylcarnitine <-> L-carnitine + (9Z,12Z,15Z,18Z,21Z)-tetracosapentaenoyl-CoA in the mitochondria. Carnitine Transferase, encoded by CPT2.
- CoA + (6Z,9Z,12Z,15Z,18Z)-tetracosapentaenoylcarnitine <-> L-carnitine + (6Z,9Z,12Z,15Z,18Z)-tetracosapentaenoyl-CoA in the mitochondria. Carnitine Transferase, encoded by CPT2.
- CoA + (9Z,12Z,15Z,18Z)-tetracosatetraenoylcarnitine <-> L-carnitine + (9Z,12Z,15Z,18Z)-tetracosatetraenoyl-CoA in the mitochondria. Carnitine Transferase (EC 3.6.1.15), encoded by CPT2.
- L-carnitine [mitochondria] + propanoyl-CoA [cytosol] -> L-carnitine [cytosol] + propanoyl-CoA [mitochondria]. Active Transport, no gene assigned. PMID 12133002, 4475632, 5810070. Closed in the default model.
- L-carnitine + (2E)-hexadecenoyl-CoA <-> CoA + hexadecenoylcarnitine(9) in the cytosol. Carnitine O-Palmitoyltransferase (EC 2.3.1.21), encoded by CPT1A or CPT1C or CPT1B.
- hexadecenoylcarnitine(9) [cytosol] -> hexadecenoylcarnitine(9) [mitochondria]. C161 Transport into the Mitochondria (EC 2.3.1.21), encoded by SLC25A20. Closed in the default model.
- L-carnitine + oleoyl-CoA -> CoA + octadecenoylcarnitine(5) in the cytosol. Transport of Octadecenoyl Coenzyme A into Mitochondrial Matrix (EC 2.3.1.21), encoded by CPT1A or CPT1C or CPT1B. PMID 1988962. Closed in the default model.
- octadecenoylcarnitine(5) [cytosol] -> octadecenoylcarnitine(5) [mitochondria]. C181 Transport into the Mitochondria (EC 2.3.1.21), encoded by SLC25A20. PMID 14598172. Closed in the default model.
- CoA + octadecenoylcarnitine(5) <-> L-carnitine + oleoyl-CoA in the cytosol. Carnitine Octadecenoyl Transferase, no gene assigned. PMID 21749716.
- L-carnitine + linolenoyl-CoA <-> CoA + Alpha-Linolenyl Carnitine in the cytosol. Carnitine O-Palmitoyltransferase (EC 2.3.1.21), encoded by CPT1A or CPT1C or CPT1B.
- Alpha-Linolenyl Carnitine [cytosol] <-> Alpha-Linolenyl Carnitine [mitochondria]. Transport into the Mitochondria (Carnitine), encoded by SLC25A20.
- decanoyl-CoA + L-carnitine <-> CoA + Decanoyl Carnitine in the cytosol. Production of Decanoylcarnitine, encoded by CPT1A or CPT1C or CPT1B. PMID 18767270, 18075239.
- Decanoyl Carnitine [cytosol] -> Decanoyl Carnitine [extracellular]. Transport of Decanoyl Carnitine into Extra Cellular Space, no gene assigned. PMID 19720082. Closed in the default model.
- L-carnitine + Sebacoyl Coenzyme A -> CoA + Sebacoyl Carnitine in the cytosol. Production of Sebacoylcarnitine, encoded by CPT1A or CPT1C or CPT1B. PMID 20173117. Closed in the default model.
- Sebacoyl Carnitine [peroxisome] <-> Sebacoyl Carnitine [cytosol]. Transport of Sebacoyl Carnitine into Cytosol, encoded by SLC25A20. PMID 18264800.
- Sebacoyl Carnitine [cytosol] -> Sebacoyl Carnitine [extracellular]. Transport of Sebacoyl Carnitine into Extra Cellular Space, no gene assigned. PMID 6959231, 3119938. Closed in the default model.
- L-carnitine + (S)-hydroxydecanoyl-CoA <-> CoA + 3-Hydroxydecanoylcarnitine in the cytosol. Production of 3-Ohdecanoylcarnitinec, encoded by CPT1A or CPT1C or CPT1B. PMID 10657396, 15794660.
- 3-Hydroxydecanoylcarnitine [cytosol] -> 3-Hydroxydecanoylcarnitine [extracellular]. Transport of 3-Hydroxydecanoyl Carnitine into Extra Cellular Space, no gene assigned. PMID 19720082. Closed in the default model.
- lauroyl-CoA + L-carnitine -> CoA + Lauroyl Carnitine in the cytosol. Production of Dodecanoylcarnitine, encoded by CPT1A or CPT1C or CPT1B. PMID 12828998, 9498103, 3955080. Closed in the default model.
- Lauroyl Carnitine [cytosol] -> Lauroyl Carnitine [extracellular]. Transport of Lauroyl Carnitine into Extra Cellular Space, no gene assigned. PMID 21463612, 12828998, 9498103, 20026021. Closed in the default model.
- L-carnitine + (S)-3-hydroxydodecanoyl-CoA <-> CoA + 3-Hydroxydodecanoylcarnitine in the cytosol. Production of 3-Ohdodecanoylcarnitinec, encoded by CPT1A or CPT1C or CPT1B. PMID 10657396, 15794660.
- 3-Hydroxydodecanoylcarnitine [cytosol] -> 3-Hydroxydodecanoylcarnitine [extracellular]. Transport of 3-Hydroxydodecanoyl Carnitine into Extra Cellular Space, no gene assigned. PMID 15535801. Closed in the default model.
- L-carnitine + myristoyl-CoA <-> CoA + tetradecanoylcarnitine in the cytosol. Production of Myristoylcarnitine, encoded by CPT1A or CPT1C or CPT1B. PMID 19137688, 15653102, 12403251.
- L-carnitine + 3-Hydroxy Tetradecenoyl-7 Coenzyme A <-> CoA + 3-Hydroxy Tetradecenoyl-7-Carnitine in the cytosol. Production of 3-Hydroxytetradecenoyl Carnitine, encoded by CPT1A or CPT1C or CPT1B. PMID 21281499.
- 3-Hydroxy Tetradecenoyl-7-Carnitine [cytosol] -> 3-Hydroxy Tetradecenoyl-7-Carnitine [extracellular]. Excretion of 3-Hydroxy Tetradecenoyl-7-Carnitine, no gene assigned. PMID 21281499. Closed in the default model.
- L-carnitine + Tetradecadienoyl Coenzyme A -> CoA + Tetradecadienoyl Carnitine in the cytosol. Production of Tetradecadienoylcarnitine, encoded by CPT1A or CPT1C or CPT1B. PMID 11433098. Closed in the default model.
- Tetradecadienoyl Carnitine [cytosol] -> Tetradecadienoyl Carnitine [extracellular]. Transport of Tetradecadienoyl Carnitine into Extra Cellular Space, no gene assigned. PMID 19720082. Closed in the default model.
- L-carnitine + 3-Hydroxy Trans5,8Tetradecadienoyl Coenzyme A <-> CoA + 3-Hydroxy Trans5,8Tetradecadienoyl Carnitine in the cytosol. Production of 3-Hydroxytetradeca Dienoyl Carnitine, encoded by CPT1A or CPT1C or CPT1B. PMID 21281499.
- 3-Hydroxy Trans5,8Tetradecadienoyl Carnitine [cytosol] -> 3-Hydroxy Trans5,8Tetradecadienoyl Carnitine [extracellular]. Excretion of 3-Hydroxy Trans5,8Tetradecadienoyl Carnitine, no gene assigned. PMID 21281499. Closed in the default model.
- L-carnitine + (S)-3-hydroxytetradecanoyl-CoA <-> CoA + 3-Hydroxy-Tetradecanoyl Carnitine in the cytosol. Production of 3-Hydroxytetradecanoylcarnitine, encoded by CPT1A or CPT1C or CPT1B. PMID 15896654.
- 3-Hydroxy-Tetradecanoyl Carnitine [cytosol] -> 3-Hydroxy-Tetradecanoyl Carnitine [extracellular]. Transport of 3-Hydroxy-Tetradecanoyl Carnitine into Extra Cellular Space, no gene assigned. PMID 20583174. Closed in the default model.
- L-carnitine + 3-Hydroxyhexadecenoyl Coenzyme A <-> CoA + 3-Hydroxyhexadecenoylcarnitine in the cytosol. Production of 3-Hydroxyhexadecenoylcarnitine, encoded by CPT1A or CPT1C or CPT1B. PMID 15794660.
- 3-Hydroxyhexadecenoylcarnitine [cytosol] -> 3-Hydroxyhexadecenoylcarnitine [extracellular]. Transport of 3-Hydroxyhexadecenoyl Carnitine into Extra Cellular Space, no gene assigned. PMID 19720082. Closed in the default model.
- L-carnitine + 3-Hydroxy Trans7,10-Hexadecadienoyl Coenzyme A <-> CoA + 3-Hydroxy Trans7,10-Hexadecadienoyl Carnitine in the cytosol. Production of 3-Hydroxy Hexadecadienoyl Carnitine, encoded by CPT1A or CPT1C or CPT1B. PMID 21281499.
- 3-Hydroxy Trans7,10-Hexadecadienoyl Carnitine [cytosol] -> 3-Hydroxy Trans7,10-Hexadecadienoyl Carnitine [extracellular]. Excretion of 3-Hydroxy Trans7,10-Hexadecadienoyl Carnitine, no gene assigned. PMID 21281499. Closed in the default model.
- L-carnitine + Hexadecanedioyl Coenzyme A <-> CoA + Hexadecanedioic Acid Mono-L-Carnitine Ester in the cytosol. Production of Hexadecanedioylcarnitine, encoded by CPT1A or CPT1C or CPT1B. PMID 20173117.
- Hexadecanedioic Acid Mono-L-Carnitine Ester [cytosol] -> Hexadecanedioic Acid Mono-L-Carnitine Ester [extracellular]. Transport of Hexadecanedioic Acid Mono-L-Carnitine Ester into Extra Cellular Space, no gene assigned. PMID 2064600. Closed in the default model.
- L-carnitine + 3-Hydroxyhexadecanoyl Coenzyme A <-> CoA + 3-Hydroxyhexadecanoylcarnitine in the cytosol. Production of 3-Hydroxyhexadecanoylcarnitinec, encoded by CPT1A or CPT1C or CPT1B. PMID 15794660.
- 3-Hydroxyhexadecanoylcarnitine [cytosol] -> 3-Hydroxyhexadecanoylcarnitine [extracellular]. Transport of 3-Hydroxyhexadecanoyl Carnitine into Extra Cellular Space, no gene assigned. PMID 19720082. Closed in the default model.
- L-carnitine + 3-Hydroxyoctadecadienoyl Coenzyme A <-> CoA + 3-Hydroxyoctadecadienoylcarnitine in the cytosol. Production of 3-Hydroxyoctadecadienoylcarnitine, encoded by CPT1A or CPT1C or CPT1B. PMID 15794660.
- 3-Hydroxyoctadecadienoylcarnitine [cytosol] -> 3-Hydroxyoctadecadienoylcarnitine [extracellular]. Transport of 3-Hydroxyoctadecadienoyl Carnitine into Extra Cellular Space, no gene assigned. Closed in the default model.
- L-carnitine + (S)-3-Hydroxyoctadecanoyl Coenzyme A <-> CoA + 3-Hydroxyoctadecanoyl Carnitine in the cytosol. Production of 3-Hydroxyoctadecanoylcarnitine, encoded by CPT1A or CPT1C or CPT1B. PMID 7977144.
- 3-Hydroxyoctadecanoyl Carnitine [cytosol] -> 3-Hydroxyoctadecanoyl Carnitine [extracellular]. Transport of 3-Hydroxyoctadecanoyl Carnitine into Extra Cellular Space, no gene assigned. PMID 19720082. Closed in the default model.
- L-carnitine + (R)-3-hydroxybutanoyl-CoA <-> CoA + 3-Hydroxy Butyryl Carnitine in the cytosol. Production of 3-Hydroxybytyryl Carnitinec, encoded by CPT1A or CPT1C or CPT1B. PMID 17442642.
- 3-Hydroxy Butyryl Carnitine [cytosol] -> 3-Hydroxy Butyryl Carnitine [extracellular]. Transport of 3-Hydroxy Butyryl Carnitine into Extra Cellular Space, no gene assigned. PMID 20157782, 17347912, 11489939. Closed in the default model.
- L-carnitine + isovaleryl-CoA <-> CoA + Isovaleryl Carnitine in the cytosol. Production of Isovalerylcarnitine, encoded by CPT1A or CPT1C or CPT1B. PMID 20807522, 20591710.
- Isovaleryl Carnitine [cytosol] -> Isovaleryl Carnitine [extracellular]. Transport of Isovaleryl Carnitine into the Extra Cellular Space, no gene assigned. PMID 19720082. Closed in the default model.
- L-carnitine + tiglyl-CoA <-> CoA + Tiglyl Carnitine in the cytosol. Production of Tiglylcarnitine, encoded by CPT1A or CPT1C or CPT1B. PMID 8930414, 14518824.
- Tiglyl Carnitine [cytosol] -> Tiglyl Carnitine [extracellular]. Transport of Tiglyl Carnitine into the Extra Cellular Fluid, no gene assigned. PMID 20157782. Closed in the default model.
- hexanoyl-CoA + L-carnitine -> CoA + Hexanoyl Carnitine in the cytosol. Production of Hexanoylcarnitine, encoded by CPT1A or CPT1C or CPT1B. PMID 8214594, 8496747, 8491807. Closed in the default model.
- Hexanoyl Carnitine [cytosol] -> Hexanoyl Carnitine [extracellular]. Transport of Hexanoyl Carnitine into the Extra Cellular Fluid, no gene assigned. PMID 19720082. Closed in the default model.
- L-carnitine + Adipoyl Coenzyme A -> CoA + Adipoyl Carnitine in the cytosol. Production of Adipoylcarnitine, encoded by CPT1A or CPT1C or CPT1B. Closed in the default model.
- Adipoyl Carnitine [peroxisome] <-> Adipoyl Carnitine [cytosol]. Transport of Adipoyl Carnitine into Cytosol, encoded by SLC25A20. PMID 18264800.
- Adipoyl Carnitine [cytosol] -> Adipoyl Carnitine [extracellular]. Transport of Adipoyl Carnitine into the Extra Cellular Fluid, no gene assigned. PMID 19720082. Closed in the default model.
- L-carnitine + Suberyl Coenzyme A -> CoA + Suberyl Carnitine in the cytosol. Production of Suberylcarnitine, encoded by CPT1A or CPT1C or CPT1B. Closed in the default model.
- Suberyl Carnitine [cytosol] -> Suberyl Carnitine [extracellular]. Transport of Suberyl Carnitine into the Extra Cellular Space, no gene assigned. PMID 6959231. Closed in the default model.
- Suberyl Carnitine [peroxisome] <-> Suberyl Carnitine [cytosol]. Transport of Suberyl Carnitine into Cytosol, encoded by SLC25A20. PMID 18264800.
- L-carnitine + Dodecanedioyl Coenzyme A -> CoA + Dodecanedioyl Carnitine in the cytosol. Formation of Dodecanedioyl Carnitine, encoded by CPT1A or CPT1C or CPT1B. PMID 16146704. Closed in the default model.
- Dodecanedioyl Carnitine [cytosol] -> Dodecanedioyl Carnitine [extracellular]. Excretion of Dodecanedioyl Carnitine, no gene assigned. PMID 16146704. Closed in the default model.
- Dodecanedioyl Carnitine [peroxisome] <-> Dodecanedioyl Carnitine [cytosol]. Transport of Dodecanedioyl Carnitine into Cytosol, encoded by SLC25A20. PMID 18264800.
- L-carnitine + malonyl-CoA <-> CoA + Malonyl Carnitine in the cytosol. Malonylcoa->Malonylcarnitine, encoded by CPT1A or CPT1C or CPT1B. PMID 12651823, 18192268.
- Malonyl Carnitine [cytosol] -> Malonyl Carnitine [extracellular]. Transport of Malonyl Carnitine into Extra Cellular Space, no gene assigned. PMID 19720082. Closed in the default model.
- L-carnitine + succinyl-CoA <-> CoA + Succinyl Carnitine in the cytosol. Succ->C4Dcc, encoded by CPT1A or CPT1C or CPT1B. PMID 15060085.
- Succinyl Carnitine [peroxisome] <-> Succinyl Carnitine [cytosol]. Transport of Succinyl Carnitine into Cytosol, encoded by SLC25A20. PMID 18264800.
- Succinyl Carnitine [cytosol] -> Succinyl Carnitine [extracellular]. Transport of Succinyl Carnitine into the Extra Cellular Space, no gene assigned. PMID 9266369. Closed in the default model.
- H+ + L-carnitine + glutaryl-CoA <-> CoA + Glutaryl Carnitine in the cytosol. Production of Glutaryl Carnitine, encoded by CPT1A or CPT1C or CPT1B. PMID 16602100.
- Glutaryl Carnitine [cytosol] -> Glutaryl Carnitine [extracellular]. Transport of Glutaryl Carnitine into the Extra Cellular Fluid, no gene assigned. PMID 19720082. Closed in the default model.
- L-carnitine + 3-Hydroxyisovaleryl Coenzyme A <-> CoA + 3-Hydroxy-Isovaleryl Carnitine in the cytosol. (3-Hydroxyisovalerylcoa->3-Hydroxyisovalerylcarnitine), encoded by CPT1A or CPT1C or CPT1B. PMID 8582058.
- 3-Hydroxy-Isovaleryl Carnitine [cytosol] -> 3-Hydroxy-Isovaleryl Carnitine [extracellular]. Transport of 3-Hydroxy-Isovaleryl Carnitine into Extra Cellular Space, no gene assigned. PMID 19720082. Closed in the default model.
- L-carnitine + 11-Octadecenoyl Coenzyme A <-> CoA + 11-Octadecenoyl Carnitine in the cytosol. Transport of 11-Octadecenoyl Carnitine into the Mitochondrial Matrix, encoded by CPT1A or CPT1C or CPT1B.
- 11-Octadecenoyl Carnitine [cytosol] <-> 11-Octadecenoyl Carnitine [mitochondria]. Transport of 11-Octadecenoyl Carnitine into the Mitochondrial Matrix, encoded by SLC25A20.
- CoA + 11-Octadecenoyl Carnitine <-> L-carnitine + 11-Octadecenoyl Coenzyme A in the mitochondria. Transport of 11-Octadecenoyl Carnitine into the Mitochondrial Matrix, encoded by CPT2.
- 5 CoA + 4 FAD + 5 H2O + 5 NAD+ + 11-Octadecenoyl Coenzyme A -> 5 acetyl-CoA + 4 FADH2 + 5 H+ + 5 NADH + octanoyl-CoA in the mitochondria. Beta Oxidation Fatty Acid (EC 4.2.1.74), encoded by ACADM or ACADS.
- CoA + FAD + H2O + NAD+ + 11-Octadecenoyl Coenzyme A -> acetyl-CoA + FADH2 + H+ + NADH + palmitoleoyl-CoA in the mitochondria. Fatty Acid Beta Oxidation (C18:1->C16:1), Mitochondrial, encoded by ACADVL and HADHA and HADHB. PMID 20195903, 20490924, 17143551.
- 4 CoA + 3 FAD + 4 H2O + 4 NAD+ + palmitoleoyl-CoA -> 4 acetyl-CoA + 3 FADH2 + 4 H+ + 4 NADH + octanoyl-CoA in the mitochondria. Beta Oxidation Fatty Acid (EC 4.2.1.74), encoded by ACADM or ACADS.
- CoA + FAD + H2O + NAD+ + palmitoleoyl-CoA -> acetyl-CoA + FADH2 + H+ + NADH + 7-Tetradecenoyl Coenzyme A in the mitochondria. Fatty Acid Beta Oxidation (C16:1->C14:1), Mitochondrial, encoded by ACADVL and HADHA and HADHB. PMID 20195903, 20490924, 17143551.
- CoA + FAD + H2O + NAD+ + 7-Tetradecenoyl Coenzyme A -> acetyl-CoA + FADH2 + H+ + NADH + 5-Dodecenoyl Coenzyme A in the mitochondria. Fatty Acid Beta Oxidation (C14:1->C12:1), Mitochondrial, encoded by ACADVL and HADHA and HADHB. PMID 20195903, 20490924, 17143551.
- CoA + FAD + H2O + NAD+ + 5-Dodecenoyl Coenzyme A -> acetyl-CoA + FADH2 + H+ + NADH + trans-3-decenoyl-CoA in the mitochondria. Fatty Acid Beta Oxidation (C12:1->C10:1), Mitochondrial, encoded by ACADM and ECHS1 and HADH and ACAA2. PMID 20195903, 20490924, 17143551.
- FAD + H2O + 7-Tetradecenoyl Coenzyme A -> FADH2 + 3-Hydroxy Tetradecenoyl-7 Coenzyme A in the mitochondria. Fatty Acid Beta Oxidation (C14:1->C14:1Oh), Mitochondrial, encoded by ACADVL and HADHA. PMID 21281499.
- 3-Hydroxy Tetradecenoyl-7 Coenzyme A [mitochondria] <-> 3-Hydroxy Tetradecenoyl-7 Coenzyme A [cytosol]. Transport of 3-Hydroxytetradecenoyl Coenzyme A from Mitochondria into Cytosol, encoded by DBI. PMID 20511713, 11859412, 16908521, 8001684.
- FAD + H2O + palmitoleoyl-CoA -> FADH2 + 3-Hydroxyhexadecenoyl Coenzyme A in the mitochondria. Production of 3-Hydroxyhexadecenoylcoa, encoded by ACADVL and HADHA. PMID 9510849, 10657369.
- 3-Hydroxyhexadecenoyl Coenzyme A [mitochondria] <-> 3-Hydroxyhexadecenoyl Coenzyme A [cytosol]. Transport of 3-Hydroxyhexadecenoylcoa from Mitochondria into the Cytosol, encoded by DBI. PMID 20511713, 11859412, 16908521, 8001684.
- 5 CoA + 2 FAD + 5 H2O + linolenoyl-CoA + 5 NAD+ -> 5 acetyl-CoA + 2 FADH2 + 5 H+ + 5 NADH + octanoyl-CoA in the mitochondria. Beta Oxidation of Fatty Acid (EC 4.2.1.74), encoded by ACADM or ACADS.
- CoA + FAD + H2O + linolenoyl-CoA + NAD+ -> acetyl-CoA + FADH2 + H+ + NADH + 7,10,13-Hexadecatrienoyl Coenzyme A in the mitochondria. Fatty Acid Beta Oxidation (C18:3->C16:3), Mitochondrial, encoded by ACADVL and HADHA and HADHB. PMID 20195903, 20490924, 17143551.
- CoA + FAD + H2O + NAD+ + 7,10,13-Hexadecatrienoyl Coenzyme A -> acetyl-CoA + FADH2 + H+ + NADH + 5,8,11-Tetradecatrienoyl Coenzyme A in the mitochondria. Fatty Acid Beta Oxidation (C16:3->C14:3), Mitochondrial, encoded by ACADVL and HADHA and HADHB. PMID 20195903, 20490924, 17143551.
- CoA + FAD + H2O + NAD+ + 5,8,11-Tetradecatrienoyl Coenzyme A -> acetyl-CoA + FADH2 + H+ + NADH + 3,6,9-Dodecatrienoyl Coenzyme A in the mitochondria. Fatty Acid Beta Oxidation (C14:3->C12:3), Mitochondrial, encoded by ACADVL and HADHA and HADHB. PMID 20195903, 20490924, 17143551.
- 3,6,9-Dodecatrienoyl Coenzyme A -> 2,6,9-Dodecatrienoyl Coenzyme A in the mitochondria. Isomerization (C12:3), Mitochondrial, encoded by ECI1. PMID 15351645.
- CoA + H2O + NAD+ + 2,6,9-Dodecatrienoyl Coenzyme A -> acetyl-CoA + H+ + NADH + 4,7-Decadienoyl Coenzyme A in the mitochondria. Fatty Acid Beta Oxidation (C12:3->C10:2), Mitochondrial, encoded by ECHS1 and HADH and ACAA2. PMID 20195903, 20490924, 17143551.
- FAD + 4,7-Decadienoyl Coenzyme A -> FADH2 + 2,4,7-Decatrienoyl Coenzyme A in the mitochondria. Fatty Acid Beta Oxidation (C10:2->C10:3), Mitochondrial, encoded by ACADM. PMID 15337167.
- H+ + NADPH + 2,4,7-Decatrienoyl Coenzyme A -> NADP+ + 3,7-Decadienoyl Coenzyme A in the mitochondria. Fatty Acid Beta Oxidation (C10:3->C10:2), Mitochondrial, encoded by DECR1. PMID 7818482.
- 3,7-Decadienoyl Coenzyme A -> 2,7-Decadienoyl Coenzyme A in the mitochondria. Isomerization (C10:2), Mitochondrial, encoded by ECI1. PMID 15351645.
- CoA + H2O + NAD+ + 2,7-Decadienoyl Coenzyme A -> acetyl-CoA + H+ + NADH + 5-Octenoyl Coenzyme A in the mitochondria. Fatty Acid Beta Oxidation (C10:2->C8:1), Mitochondrial, encoded by ECHS1 and HADH and ACAA2. PMID 20195903, 20490924, 17143551.
- CoA + FAD + H2O + NAD+ + 5-Octenoyl Coenzyme A -> acetyl-CoA + FADH2 + H+ + NADH + 3-Hexenoyl Coenzyme A in the mitochondria. Fatty Acid Beta Oxidation (C8:1->C6:1), Mitochondrial, encoded by ACADM and ECHS1 and HADH and ACAA2. PMID 20195903, 20490924, 17143551.
- 3-Hexenoyl Coenzyme A -> (2E)-hexenoyl-CoA in the mitochondria. Isomerization (C6:1), Mitochondrial, encoded by ECI1. PMID 15351645.
- H2O + 7,10,13-Hexadecatrienoyl Coenzyme A -> CoA + H+ + (Z,Z,Z)-7,10,13-Hexadecatrienoic Acid in the mitochondria. Hydrolysis of 7, 10, 13-Hexadecatrienoylcoa to 7, 10, 13-Hexadecatrienoic Acid (EC 3.1.2.2), encoded by ACOT7 or ACOT8 or ACOT13 or ACOT2. PMID 11755680. Closed in the default model.
- 5 CoA + 4 FAD + 5 H2O + 5 NAD+ + oleoyl-CoA -> 5 acetyl-CoA + 4 FADH2 + 5 H+ + 5 NADH + octanoyl-CoA in the mitochondria. Beta Oxidation Fatty Acid (EC 4.2.1.74), encoded by ACADM or ACADS.
- ATP + CoA + Phytanate <-> AMP + phytanoyl-CoA + PPi in the cytosol. Fatty-Acid- Coenzyme A Ligase (EC 6.2.1.3), encoded by SLC27A2.
- ATP + CoA + butyrate -> AMP + butyryl-CoA + PPi in the mitochondria. Fatty-Acid- Coenzyme A Ligase (Butanoate), Mitochondrial (EC 6.2.1.2), encoded by ACSM1. PMID 11470804, 3297476.
- 7 CoA + 7 FAD + 7 H2O + heptadecanoyl-CoA + 7 NAD+ -> 7 acetyl-CoA + 7 FADH2 + 7 H+ + 7 NADH + propanoyl-CoA in the mitochondria. Beta Oxidation of Long Chain Fatty Acid (Odd Chain) (EC 1.3.99.3), encoded by ACADM. PMID 2565344.
- 5 CoA + 3 FAD + 5 H2O + linoleoyl-CoA + 5 NAD+ -> 5 acetyl-CoA + 3 FADH2 + 5 H+ + 5 NADH + octanoyl-CoA in the mitochondria. Beta Oxidation of Fatty Acid (EC 4.2.1.74), encoded by ACADM or ACADS.
- (6Z,9Z)-octadecadienoyl-CoA + 5 CoA + 3 FAD + 5 H2O + 5 NAD+ -> 5 acetyl-CoA + 3 FADH2 + 5 H+ + 5 NADH + octanoyl-CoA in the mitochondria. Beta Oxidation of Fatty Acid (EC 4.2.1.74), encoded by ACADM or ACADS.
- CoA + eicosanoyl-CoA + FAD + H2O + NAD+ -> acetyl-CoA + FADH2 + H+ + NADH + stearoyl-CoA in the mitochondria. Beta Oxidation of Long Chain Fatty Acid (EC 4.2.1.74), encoded by ACADM or ACADS.
- CoA + FAD + H2O + NAD+ + stearoyl-CoA -> acetyl-CoA + FADH2 + H+ + NADH + palmitoyl-CoA in the mitochondria. Beta Oxidation of Long Chain Fatty Acid (EC 1.3.99.3), encoded by ACADM or ACADS. PMID 2565344, 3035565.
- 7 CoA + 7 FAD + 7 H2O + 7 NAD+ + palmitoyl-CoA -> 8 acetyl-CoA + 7 FADH2 + 7 H+ + 7 NADH in the mitochondria. Beta Oxidation of Long Chain Fatty Acid (EC 1.3.99.3), encoded by ACADM or ACADS. PMID 2565344, 3035565.
- 4 CoA + 4 FAD + 4 H2O + 4 NAD+ + palmitoyl-CoA -> 4 acetyl-CoA + 4 FADH2 + 4 H+ + 4 NADH + octanoyl-CoA in the mitochondria. Beta Oxidation of Long Chain Fatty Acid (EC 4.2.1.74), encoded by ACADM or ACADS.
- palmitoyl-CoA + ubiquinone -> (2E)-hexadecenoyl-CoA + ubiquinol in the mitochondria. Palmitoyl Coenzyme A:Oxygen 2-Oxidoreductase (EC 1.3.99.3), encoded by ACADVL or ACOX3 or ACADL or ACADM or ACOX1. PMID 17603022, 1774065, 3597357, 6240978, 7876265. Closed in the default model.
- CoA + FAD + H2O + NAD+ + palmitoyl-CoA -> acetyl-CoA + FADH2 + H+ + myristoyl-CoA + NADH in the mitochondria. Fatty Acid Beta Oxidation (C16->C14), Mitochondrial, encoded by ACADVL and HADHA and HADHB. PMID 20195903, 20490924, 17143551.
- 6 CoA + 6 FAD + 6 H2O + myristoyl-CoA + 6 NAD+ -> 7 acetyl-CoA + 6 FADH2 + 6 H+ + 6 NADH in the mitochondria. Beta Oxidation of Long Chain Fatty Acid (EC 1.3.99.3), encoded by ACADM or ACADS. PMID 2565344.
- myristoyl-CoA + NADP+ -> (2E)-tetradecenoyl-CoA + H+ + NADPH in the mitochondria. Trans-Tetradec-2-Enoyl Coenzyme A Reductase (EC 1.3.1.38), encoded by PECR or MECR. PMID 12654921. Closed in the default model.
- myristoyl-CoA + ubiquinone -> (2E)-tetradecenoyl-CoA + ubiquinol in the mitochondria. Acyl-CoA Oxidase (EC 1.3.3.6), encoded by ACOX3 or ACOX1. PMID 17603022, 1774065, 3597357, 6240978, 7876265.
- CoA + FAD + H2O + myristoyl-CoA + NAD+ -> acetyl-CoA + FADH2 + H+ + lauroyl-CoA + NADH in the mitochondria. Fatty Acid Beta Oxidation (C14->C12), Mitochondrial, encoded by ACADVL and HADHA and HADHB. PMID 20195903, 20490924, 17143551.
- lauroyl-CoA + NADP+ -> (2E)-dodecenoyl-CoA + H+ + NADPH in the mitochondria. Trans-Dodec-2-Enoyl Coenzyme A Reductase (EC 1.3.1.38), encoded by PECR or MECR. PMID 12654921. Closed in the default model.
- lauroyl-CoA + ubiquinone -> (2E)-dodecenoyl-CoA + ubiquinol in the mitochondria. Acyl-CoA Oxidase (EC 1.3.3.6), encoded by ACOX3 or ACOX1. PMID 17603022, 1774065, 3597357, 6240978, 7876265. Closed in the default model.
- CoA + FAD + H2O + lauroyl-CoA + NAD+ -> acetyl-CoA + decanoyl-CoA + FADH2 + H+ + NADH in the mitochondria. Fatty Acid Beta Oxidation (C12->C10), Mitochondrial, encoded by ACADM and ECHS1 and HADH and ACAA2. PMID 20195903, 20490924, 17143551.
- decanoyl-CoA + NADP+ <-> (2E)-decenoyl-CoA + H+ + NADPH in the mitochondria. Trans-Dec-2-Enoyl Coenzyme A Reductase (EC 1.3.1.38), encoded by PECR or MECR. PMID 12654921.
- (2E)-decenoyl-CoA + CoA + H2O + NAD+ -> acetyl-CoA + H+ + NADH + octanoyl-CoA in the mitochondria. Fatty Acid Beta Oxidation (C10:1->C8), Mitochondrial, encoded by ECHS1 and HADH and ACAA2. PMID 20195903, 20490924, 17143551.
- decanoyl-CoA + ubiquinone -> (2E)-decenoyl-CoA + ubiquinol in the mitochondria. Acyl-CoA Oxidase (EC 1.3.3.6), encoded by ACOX3 or ACOX1. PMID 17603022, 1774065, 3597357, 6240978, 7876265. Closed in the default model.
- decanoyl-CoA + FAD + H2O -> (S)-hydroxydecanoyl-CoA + FADH2 in the mitochondria. Fatty Acid Beta Oxidation (C10->Ohc10), Mitochondrial, encoded by ACADM and ECHS1. PMID 1730577, 1912723, 7318031.
- (S)-hydroxydecanoyl-CoA [mitochondria] <-> (S)-hydroxydecanoyl-CoA [cytosol]. Transport of (S)-3-Hydroxydecanoyl Coenzyme A from Mitochondria into the Cytosol, encoded by DBI. PMID 20511713, 11859412, 16908521, 8001684.
- CoA + decanoyl-CoA + FAD + H2O + NAD+ -> acetyl-CoA + FADH2 + H+ + NADH + octanoyl-CoA in the mitochondria. Fatty Acid Beta Oxidation (C10->C8), Mitochondrial, encoded by ACADM and ECHS1 and HADH and ACAA2. PMID 20195903, 20490924, 17143551.
- FAD + H2O + lauroyl-CoA -> (S)-3-hydroxydodecanoyl-CoA + FADH2 in the mitochondria. Fatty Acid Beta Oxidation (C12->Ohc12), Mitochondrial, encoded by ACADM and ECHS1. PMID 1730577.
- (S)-3-hydroxydodecanoyl-CoA [mitochondria] <-> (S)-3-hydroxydodecanoyl-CoA [cytosol]. Transport of (S)-3-Hydroxydodecanoyl Coenzyme A from Mitochondria into the Cytosol, encoded by DBI. PMID 20511713, 11859412, 16908521, 8001684.

Subsystem: Fatty acid oxidation